Threonine and Lysine Metabolism in an organism or community that the file does not name
Subsystem of SRR9206189.asm1 (Gibbons-Lab/2021_microbiome_course_data), a genome-scale metabolic model of an organism or community that the file does not name. It holds 15 reactions and 21 genes.
The model file names no subsystems; reactions are grouped by the subsystem or pathway that their identifiers have in BiGG, VMH, KEGG or MetaCyc, so a group may be only a fragment of its pathway.

- L-Aspartate + ATP ⇌ 4-Phospho-L-aspartate + ADP in the cytosol. Aspartate kinase (EC 2.7.2.4), encoded by k141_20_8 or k141_42_136.
- L-Aspartate 4-semialdehyde + NADP+ + Phosphate ⇌ 4-Phospho-L-aspartate + H+ + NADPH in the cytosol. Aspartate-semialdehyde dehydrogenase (EC 1.2.1.11), encoded by k141_98_65.
- L-Allo-threonine + NADP+ ⇌ L-2-Amino-3-oxobutanoate + H+ + NADPH in the cytosol. L-allo-threonine dehydrogenase (EC 1.1.1.381), encoded by k141_43_11.
- L-Homoserine + NADP+ ⇌ L-Aspartate 4-semialdehyde + H+ + NADPH in the cytosol. Homoserine dehydrogenase (NADPH) (EC 1.1.1.3), encoded by k141_20_8.
- L-Aspartate 4-semialdehyde + Pyruvate → 2,3-Dihydrodipicolinate + 2 H2O + H+ in the cytosol. Dihydrodipicolinate synthase, encoded by k141_51_121.
- 2,3-Dihydrodipicolinate + H+ + NADPH → NADP+ + 2,3,4,5-Tetrahydrodipicolinate in the cytosol. Dihydrodipicolinate reductase (NADPH) (EC 1.3.1.26), encoded by k141_125_106.
- H2O + Succinyl-CoA + 2,3,4,5-Tetrahydrodipicolinate → CoA + N-Succinyl-2-L-amino-6-oxoheptanedioate in the cytosol. Tetrahydrodipicolinate succinylase (EC 2.3.1.117), encoded by k141_3_18 or k141_42_47.
- 2-Oxoglutarate + N-Succinyl-LL-2,6-diaminoheptanedioate ⇌ L-Glutamate + N-Succinyl-2-L-amino-6-oxoheptanedioate in the cytosol. Succinyldiaminopimelate transaminase (EC 2.6.1.17), encoded by k141_119_62 or k141_125_39 or k141_3_123 or k141_46_101 or k141_5_80.
- H2O + N-Succinyl-LL-2,6-diaminoheptanedioate → LL-2,6-Diaminoheptanedioate + Succinate in the cytosol. Succinyl-diaminopimelate desuccinylase (EC 3.5.1.18), encoded by k141_99_251.
- LL-2,6-Diaminoheptanedioate ⇌ Meso-2,6-Diaminoheptanedioate in the cytosol. Diaminopimelate epimerase (EC 5.1.1.7), encoded by k141_65_12.
- Meso-2,6-Diaminoheptanedioate + H+ → CO2 + L-Lysine in the cytosol. Diaminopimelate decarboxylase (EC 4.1.1.20), encoded by k141_42_137.
- H+ + L-Lysine → 1,5-Diaminopentane + CO2 in the cytosol. Lysine decarboxylase (EC 4.1.1.18), encoded by k141_44_45.
- L-Allo-threonine → Acetaldehyde + Glycine in the cytosol. L-allo-Threonine Aldolase, encoded by k141_118_70 or k141_24_48.
- H2O + O-Phospho-L-homoserine → Phosphate + L-Threonine in the cytosol. Threonine synthase (EC 4.2.3.1), encoded by k141_20_10.
- L-Threonine → Acetaldehyde + Glycine in the cytosol. Threonine aldolase (EC 4.1.2.48, 4.1.2.5), encoded by k141_118_70 or k141_24_48 or k141_42_17.

Genes: k141_98_65, k141_20_8, k141_42_136, k141_43_11, k141_42_137, k141_65_12, k141_125_106, k141_51_121, k141_44_45, k141_99_251, k141_119_62, k141_125_39, k141_3_123, k141_46_101, k141_5_80, k141_3_18, k141_42_47, k141_118_70, k141_24_48, k141_42_17, k141_20_10